One subsystem of Model Exported from COBRA Toolbox (emilpaulitz/PCM), a genome-scale metabolic model of Arabidopsis thaliana: 7 reactions and 6 genes.

- Hydrosulfide + O-Acetyl-L-serine => Acetate + Cysteine in the chloroplast. O3-acetyl-L-serine:hydrogen-sulfide 2-amino-2-carboxyethyltransferase; (EC 2.5.1.47), encoded by LOC110927332 or lcl_NC_035434.2_prot_XP_022026690.1_3526.
- H2O, water + O2, oxygen + Sulfite => Hydrogen peroxide + Sulfate in the chloroplast. sulfite:oxygen oxidoreductase (EC 1.8.3.1), no gene assigned. Imported from aragem model, gpr from Uniprot
- H2O, water + 3'-Phosphoadenylyl sulfate => Orthophosphate + 4 H+, proton + Adenosine 5-phosphosulfate in the chloroplast. 3'-phospho-5'-adenylyl sulfate 3'-phosphohydrolase (EC 3.1.3.7), no gene assigned. Imported from aragem model, gpr from Uniprot
- Adenosine 5-triphosphate + 3 H+, proton + Adenosine 5-phosphosulfate => Adenosine 5-diphosphate + 3'-Phosphoadenylyl sulfate in the chloroplast. ATP:adenylylsulfate 3'-phosphotransferase (EC 2.7.1.25), encoded by APK or APK4 or AKN2. Imported from aragem model, gpr from Uniprot
- H+, proton + Hydrosulfide + O-Succinyl-L-homoserine => Homocysteine + Succinate in the chloroplast. O4-succinyl-L-homoserine:hydrogen sulfide S-(3-amino-3-carboxypropyl)transferase; (EC 2.5.1.48), no gene assigned. Imported from aragem model, gpr from Uniprot
- H+, proton + Homoserine + Succinyl-CoA <=> CoA + O-Succinyl-L-homoserine in the chloroplast. succinyl-CoA:L-homoserine O-succinyltransferase (EC 2.3.1.46), encoded by unknown gene.
- H2O, water + Adenosine 5-phosphosulfate => Adenosine 5-monophosphate + Sulfate + 2 H+, proton in the chloroplast. adenylylsulfate sulfohydrolase (EC 3.6.2.1), encoded by HIT3. Imported from aragem model, gpr from Uniprot

Subsystem: Sulfur metabolism